Published model iNJ661m: Central Metabolism
Organism: Mycobacterium tuberculosis H37Rv
1 reaction and 1 gene.
The model file names no subsystems; reactions are grouped by the subsystem or pathway that their identifiers have in BiGG, VMH, KEGG or MetaCyc, so a group may be only a fragment of its pathway.

- ATP + Phosphate + Pyruvate => AMP + H + Phosphoenolpyruvate + Diphosphate in the cytoplasm. Pyruvate phosphate dikinase (EC 2.7.9.1), encoded by ppdK.